[Clostridium]_aminophilum_RFS29_SEED_model (elenagasl/regolith-fertilization-models), a genome-scale metabolic model of [Clostridium] aminophilum: subsystems with one or two reactions
The model file names no subsystems; reactions are grouped by the subsystem or pathway that their identifiers have in BiGG, VMH, KEGG or MetaCyc, so a group may be only a fragment of its pathway.

- NAD + (R)-1,2-Propanediol <-> NADH + H+ + D-Lactaldehyde in the cytosol_0. Propane 1 2 diol NAD plus oxidoreductase (EC 1.1.1.77), encoded by fig|1526.33.peg.536.
Subsystem: methylglyoxal degradation VI

- S-Ribosylhomocysteine -> Homocysteine + 4-5-dihydroxy-2-3-pentanedione in the cytosol_0. S ribosylhomocysteine lyase (EC 4.4.1.21), encoded by fig|1526.33.peg.324.
Subsystem: S-adenosyl-L-methionine cycle I

- H2O + H+ + Guanosine <-> NH3 + Xanthosine in the cytosol_0. Guanosine aminohydrolase (EC 3.5.4.15), encoded by fig|1526.33.peg.802.
Subsystem: superpathway of purines degradation in plants

- Putrescine + Spermidine <-> 1,3-Propanediamine + Homospermidine in the cytosol_0. Spermidine putrescine 4 aminobutyltransferase propane 1 3 diamine forming (EC 2.5.1.44, 2.5.1.45), encoded by fig|1526.33.peg.1409.
Subsystem: homospermidine biosynthesis

- D-Arabinose5-phosphate <-> D-Ribulose5-phosphate in the cytosol_0. D arabinose 5 phosphate aldose ketose isomerase (EC 5.3.1.13), encoded by fig|1526.33.peg.1846.
Subsystem: superpathway of (Kdo)2-lipid A biosynthesis

- H2O + 2-Hydroxy-6-oxo-octa-2,4-dienoate <-> H+ + Propionate + Oxopent-4-enoate in the cytosol_0. 2-Hydroxy-6-oxo-octa-2,4-dienoate acylhydrolase (EC 3.7.1.-), encoded by fig|1526.33.peg.1039.
Subsystem: Ethylbenzene degradation

- H2O + PPi -> 2 Phosphate + H+ in the cytosol_0. diphosphate phosphohydrolase (EC 3.6.1.1), encoded by fig|1526.33.peg.1229.
Subsystem: (aminomethyl)phosphonate degradation

- 2 Putrescine <-> NH3 + Homospermidine in the cytosol_0. Putrescine:putrescine 4-aminobutyltransferase (ammonia-forming) (EC 2.5.1.44), encoded by fig|1526.33.peg.1409.
Subsystem: Tropane, piperidine and pyridine alkaloid biosynthesis

- CTP + Ciliatine <-> PPi + H+ + CMPciliatine in the cytosol_0. CTP:ethanolamine-phosphate cytidylyltransferase (EC 2.7.7.14), encoded by fig|1526.33.peg.702.
Subsystem: Phosphonate and phosphinate metabolism

- NAD + 2-Deoxy-D-gluconate <-> NADH + H+ + 3-Dehydro-2-deoxy-D-gluconate in the cytosol_0. 2-deoxy-D-gluconate 3-dehydrogenase (EC 1.1.1.125), encoded by fig|1526.33.peg.1845.
Subsystem: 2-deoxy-D-glucose 6-phosphate degradation

- H2O + NAD + beta-Alanopine <-> NADH + Pyruvate + H+ + beta-Alanine in the cytosol_0. N D 1 carboxyethyl beta alanine NAD plus oxidoreductase beta alanine forming (EC 1.5.1.26), encoded by fig|1526.33.peg.273.
Subsystem: pyruvate fermentation to opines

- 2 Acetyl-CoA <-> CoA + Acetoacetyl-CoA in the cytosol_0. Acetyl-CoA:acetyl-CoA C-acetyltransferase (EC 2.3.1.9), encoded by fig|1526.33.peg.2403 or fig|1526.33.peg.2403.
- NAD + 1-Alcohol <-> NADH + H+ + RCHO in the cytosol_0. primary_alcohol:NAD+ oxidoreductase (EC 1.1.1.1, 1.1.1.71), encoded by fig|1526.33.peg.1.
Subsystem: Fatty Acid Degradation

- L-Glutamate + L-3-Cyanoalanine <-> H2O + gamma-Glutamyl-beta-cyanoalanine in the cytosol_0. (5-Glutamyl)-peptide:amino-acid 5-glutamyltransferase (EC 2.3.2.2), encoded by fig|1526.33.peg.1717 or fig|1526.33.peg.1727 or fig|1526.33.peg.118.
- (Z)-Phenylacetaldehyde oxime <-> H2O + Benzyl cyanide in the cytosol_0. (Z)-phenylacetaldehyde-oxime hydro-lyase (EC 4.99.1.7), encoded by fig|1526.33.peg.1292.
Subsystem: Cyanoamino acid metabolism

- 2 Sucrose <-> D-Glucose + 1F-beta-D-Fructosylsucrose in the cytosol_0. sucrose sucrose 1 beta D fructosyltransferase (EC 2.4.1.99), encoded by fig|1526.33.peg.1992.
Subsystem: fructan biosynthesis

- ATP + Dephospho-CoA <-> Adenine + 2'-(5''-triphosphoribosyl)-3'-dephospho-CoA in the cytosol_0. ATP 3 dephospho CoA 5 triphosphoribosyltransferase (EC 2.4.2.52, 2.7.8.25), encoded by fig|1526.33.peg.243.
Subsystem: citrate lyase activation

- L-Arginine + Glyceraldehyde3-phosphate <-> Phosphate + H+ + L-N2-(2-Carboxyethyl)arginine in the cytosol_0. rxn03762 (EC 2.5.1.66), encoded by fig|1526.33.peg.847.
Subsystem: Clavulanic acid biosynthesis

- Sedoheptulose 1,7-bisphosphate <-> Glycerone-phosphate + D-Erythrose4-phosphate in the cytosol_0. Sedoheptulose 1,7-bisphosphate D-glyceraldehyde-3-phosphate-lyase (EC 4.1.2.-, 4.1.2.13), encoded by fig|1526.33.peg.348.
- D-fructose-6-phosphate + Glyceraldehyde3-phosphate <-> D-Xylulose5-phosphate + D-Erythrose4-phosphate in the cytosol_0. D Fructose 6 phosphate D glyceraldehyde 3 phosphate glycolaldehyde transferase (EC 2.2.1.1), encoded by fig|1526.33.peg.1227 or fig|1526.33.peg.1253 or fig|1526.33.peg.1254.
Subsystem: Carbon fixation in photosynthetic organisms

- NADP + 3-Hydroxybutanoyl-CoA <-> NADPH + 2 H+ + Acetoacetyl-CoA in the cytosol_0. (S)-3-Hydroxybutanoyl-CoA:NADP+ oxidoreductase (EC 1.1.1.157, 1.1.1.36), encoded by fig|1526.33.peg.2401.
Subsystem: acetyl-CoA fermentation to butanoate II

- 2 GSH + 15(S)-HPETE <-> H2O + Oxidized glutathione + 15(S)-HETE in the cytosol_0. Glutathione: 15-HPETE oxidoreductase (EC 1.11.1.9), encoded by fig|1526.33.peg.2450.
- 2 GSH + 5(S)-HPETE <-> H2O + Oxidized glutathione + 5-HETE in the cytosol_0. Glutathione: 5-HPETE oxidoreductase (EC 1.11.1.9), encoded by fig|1526.33.peg.2450.
Subsystem: Arachidonic acid metabolism

- CMP + 2 H+ + Plasmenylethanolamine <-> CDPethanolamine + 1-Alkenyl-2-acylglycerol in the cytosol_0. rxn07261 (EC 2.7.8.1), encoded by fig|1526.33.peg.167.
- CDPethanolamine + 1-Alkyl-2-acylglycerol <-> CMP + 2 H+ + 1-Alkyl-2-acylglycerophosphoethanolamine in the cytosol_0. CDPethanolamine 1 alkyl 2 acylglycerol ethanolaminephosphotransferase (EC 2.7.8.1), encoded by fig|1526.33.peg.167.
Subsystem: Ether lipid metabolism

- H2O + Dihydrophloroglucinol <-> H+ + 3-Hydroxy-5-oxohexanoate in the cytosol_0. rxn07622 (EC 3.7.1.-), encoded by fig|1526.33.peg.1039.
- H+ + 4-Hydroxybenzoate <-> CO2 + Phenol in the cytosol_0. 4 hydroxybenzoate carboxy lyase phenol forming (EC 4.1.1.61), encoded by fig|1526.33.peg.1100.
Subsystem: Aminobenzoate degradation

- H2O + 6-Oxo-2-hydroxy-7-(4'-chlorophenyl)-3,8,8-trichloroocta-2E,4E,7E- trienoate <-> H+ + 2-(4'-Chlorophenyl)-3,3-dichloropropenoate + 2-Hydroxy-3-chloropenta-2,4-dienoate in the cytosol_0. rxn06905 (EC 3.7.1.-), encoded by fig|1526.33.peg.1039.
Subsystem: DDT degradation

- NAD + trans-3-Chloro-2-propene-1-ol <-> NADH + H+ + 3-Chloroallyl aldehyde in the cytosol_0. trans-3-Chloro-2-propene-1-ol:NAD+ oxidoreductase (EC 1.1.1.1), encoded by fig|1526.33.peg.1.
- NAD + cis-3-Chloro-2-propene-1-ol <-> NADH + H+ + cis-3-Chloroallyl aldehyde in the cytosol_0. cis-3-Chloro-2-propene-1-ol:NAD+ oxidoreductase (EC 1.1.1.1), encoded by fig|1526.33.peg.1.
Subsystem: Chloroalkane and chloroalkene degradation

- H2O + NAD + NH3 <-> NADH + 2 H+ + Hydroxylamine in the cytosol_0. ammonia NAD plus oxidoreductase (EC 1.7.1.10, 1.7.99.1), encoded by fig|1526.33.peg.814.
- 16 H2O + 16 ATP + N2 + 8 Reducedferredoxin <-> 16 ADP + 16 Phosphate + 2 NH3 + 6 H+ + 8 Oxidizedferredoxin + H2 in the cytosol_0. reduced ferredoxin:dinitrogen oxidoreductase (ATP-hydrolysing) (EC 1.18.6.1), encoded by fig|1526.33.peg.1644.
Subsystem: Nitrogen metabolism

- Isopentenyldiphosphate + Farnesyldiphosphate -> PPi + H+ + trans,trans,cis-Geranylgeranyl diphosphate in the cytosol_0. Farnesyl diphosphate Isopentenyl diphosphate farnesyl cistransferase (EC 2.5.1.-), encoded by fig|1526.33.peg.183.
Subsystem: rubber biosynthesis

- DMAPP + Leachianone G <-> PPi + H+ + Sophoraflavanone G in the cytosol_0. dimethylallyl-diphosphate:leachianone-G 2''-dimethylallyltransferase (EC 2.5.1.71), encoded by fig|1526.33.peg.773.
Subsystem: sophoraflavanone G biosynthesis

- H2O + Phytate <-> Phosphate + H+ + Inositol 1,2,3,5,6-pentakisphosphate in the cytosol_0. myo inositol hexakisphosphate 4 phosphohydrolase (EC 3.1.3.26, 3.1.3.62), encoded by fig|1526.33.peg.1016.
- H2O + DKDI -> H+ + 5-Deoxy glucuronic acid in the cytosol_0. 3D 3 54 Trihydroxycyclohexane 1 2 dione acylhydrolase decyclizing (EC 3.7.1.-, 3.7.1.22), encoded by fig|1526.33.peg.1039.
Subsystem: Inositol phosphate metabolism

- CTP + N-Methylethanolamine phosphate <-> PPi + CDP-N-methylethanolamine in the cytosol_0. CTP:N-methylethanolamine-phosphate cytidylyltransferase (EC 2.7.7.57), encoded by fig|1526.33.peg.2514.
Subsystem: superpathway of phospholipid biosynthesis II (plants)

- ADP [cytosol_0] + Phosphate [cytosol_0] + 4 H+ [extracellular_0] <-> H2O [cytosol_0] + ATP [cytosol_0] + 3 H+ [cytosol_0]. F1 ATPase (EC 3.6.3.14, 7.1.2.2), encoded by unknown genes and fig|1526.33.peg.735 and unknown genes and fig|1526.33.peg.733 and fig|1526.33.peg.734 and fig|1526.33.peg.732 and unknown gene.
Subsystem: ATP biosynthesis

- S-Adenosyl-L-methionine + 8-Amino-7-oxononanoate <-> 7-8-Diaminononanoate + S-Adenosyl-4-methylthio-2-oxobutanoate in the cytosol_0. S-Adenosyl-L-methionine:8-amino-7-oxononanoate aminotransferase (EC 2.6.1.62), encoded by fig|1526.33.peg.1211.
Subsystem: Biotin metabolism

- L-Alanine <-> D-Alanine in the cytosol_0. alanine racemase (EC 5.1.1.1), encoded by fig|1526.33.peg.1292.
- ATP + 2 D-Alanine -> ADP + Ala-Ala + Phosphate + H+ in the cytosol_0. D-AlanineD-Alanine ligase (ADP-forming) (EC 6.3.2.4), encoded by unknown gene.
Subsystem: D-Alanine metabolism

- H2O + 2-Hydroxy-6-oxo-(2'-aminophenyl)-hexa-2,4-dienoate <-> H+ + Anthranilate + Oxopent-4-enoate in the cytosol_0. 2-Hydroxy-6-oxo-(2'-aminophenyl)-hexa-2,4-dienoate benzoylhydrolase (EC 3.7.1.-, 3.7.1.13), encoded by fig|1526.33.peg.1039.
Subsystem: Dioxin degradation

- H2O + O2 + Cyclohexanamine <-> NH3 + H2O2 + Cyclohexanone in the cytosol_0. Cyclohexylamine:oxygen oxidoreductase (deaminating) (EC 1.4.3.12), encoded by fig|1526.33.peg.1180.
Subsystem: Caprolactam degradation

- CTP + KDO -> PPi + H+ + CMP-KDO in the cytosol_0. CTP:3-deoxy-D-manno-octulosonate cytidylyltransferase (EC 2.7.7.38), encoded by fig|1526.33.peg.182.
Subsystem: Lipopolysaccharide biosynthesis

- Isopentenyldiphosphate + Geranylgeranyl diphosphate -> PPi + H+ + pendp in the cytosol_0. geranylgeranyl diphosphate isopentenyl diphosphate transtransferase (EC 2.5.1.81), encoded by fig|1526.33.peg.360.
Subsystem: ophiobolin F biosynthesis

- NADP + Hg <-> NADPH + H+ + Hg2+ in the cytosol_0. Hg:NADP+ oxidoreductase (EC 1.16.1.1), encoded by fig|1526.33.peg.1557.
Subsystem: phenylmercury acetate degradation

- H2O + ATP + Selenide <-> Phosphate + AMP + 2 H+ + Selenophosphate in the cytosol_0. ATP:selenide, water phosphotransferase (EC 2.7.9.3), encoded by fig|1526.33.peg.2121.
Subsystem: Selenocompound metabolism

- NADH + H+ + Chloral hydrate <-> H2O + NAD + Trichloroethanol in the cytosol_0. Trichloroethanol:NAD+ oxidoreductase (EC 1.1.1.1), encoded by fig|1526.33.peg.1.
Subsystem: Metabolism of xenobiotics by cytochrome P450

- CMP-N-acetylneuraminate + GM3 <-> CMP + H+ + GD3 in the cytosol_0. CMP N acetylneuraminate alpha N acetylneuraminyl 2 3 beta D galactoside alpha 2 8 N acetylneuraminyltransferase (EC 2.4.99.8), encoded by fig|1526.33.peg.2143.
Subsystem: Glycosphingolipid biosynthesis - ganglio series

- NADH + H+ + (2E)-Hexenoyl-CoA -> NAD + Hexanoyl-CoA in the cytosol_0. trans 2 hexenoyl CoA reductase NAD plus (EC 1.3.1.44), encoded by fig|1526.33.peg.2203.
Subsystem: pyruvate fermentation to hexanol (engineered)

- ATP + CoA + ocdca -> PPi + AMP + H+ + strcoa in the cytosol_0. acyl coenzyme A ligase (EC 6.2.1.3), encoded by fig|1526.33.peg.1125 or fig|1526.33.peg.266.
- ATP + CoA + Myristic acid -> PPi + AMP + H+ + Myristoyl-CoA in the cytosol_0. acyl coenzyme A ligase (EC 6.2.1.3), encoded by fig|1526.33.peg.266 or fig|1526.33.peg.1125.
Subsystem: long-chain fatty acid activation

- NADPH + H+ + N2-Acetyl-L-aminoadipyl-delta-phosphate -> NADP + Phosphate + N2-Acetyl-L-aminoadipate semialdehyde in the cytosol_0. rxn04658 (EC 1.2.1.-), encoded by fig|1526.33.peg.1651.
Subsystem: L-lysine biosynthesis V

- Farnesyldiphosphate <-> PPi + H+ + alpha-Farnesene in the cytosol_0. 2E 6E farnesyl diphosphate lyase 3E 6E alpha farnesene forming (EC 4.2.3.46), encoded by fig|1526.33.peg.1674.
Subsystem: Sesquiterpenoid and triterpenoid biosynthesis

- PRPP + 5-FU <-> PPi + 5-Fluorouridine monophosphate in the cytosol_0. 5 fluorouridine monophosphate diphosphate phospho alpha D ribosyl transferase (EC 2.4.2.10), encoded by fig|1526.33.peg.705 or fig|1526.33.peg.1974.
- H2O + H+ + 5'-Deoxy-5-fluorocytidine <-> NH3 + Doxifluridine in the cytosol_0. 5'-deoxy-5-fluorocytidine aminohydrolase (EC 3.5.4.5), encoded by fig|1526.33.peg.2478.
Subsystem: Drug metabolism - other enzymes

- NAD + 3,4-Dihydroxyphenylethyleneglycol <-> NADH + H+ + 3,4-Dihydroxymandelaldehyde in the cytosol_0. 3,4-Dihydroxyphenylethyleneglycol:NAD+ oxidoreductase (EC 1.1.1.1), encoded by fig|1526.33.peg.1.
Subsystem: Tyrosine metabolism

- ATP + Sedoheptulose7-phosphate <-> ADP + H+ + Sedoheptulose 1,7-bisphosphate in the cytosol_0. ATP:Sedoheptulose 7-phosphate 1-phosphotransferase (EC 2.7.1.11), encoded by fig|1526.33.peg.1437 or fig|1526.33.peg.16.
Subsystem: sedoheptulose bisphosphate bypass

- HCN + Mercaptopyruvate <-> Pyruvate + H+ + Thiocyanate in the cytosol_0. 3-mercaptopyruvate:cyanide sulfurtransferase (EC 2.8.1.2), encoded by fig|1526.33.peg.2305.
Subsystem: L-cysteine degradation III

- H2O + Geranyldiphosphate <-> PPi + H+ + Linalool in the cytosol_0. geranyl-diphosphate diphosphate-lyase [(3R)-linalool-forming] (EC 4.2.3.26), encoded by fig|1526.33.peg.766.
Subsystem: Monoterpenoid biosynthesis

- 3 S-Adenosyl-L-methionine <-> 4 H+ + 3 5-Methylthioadenosine + Nicotianamine in the cytosol_0. S adenosyl L methionine S adenosyl L methionine 3 amino 3 carboxypropyltransferase (EC 2.5.1.43), encoded by fig|1526.33.peg.363.
Subsystem: 2'-deoxymugineic acid phytosiderophore biosynthesis

- NADP + H+ + 2 PPi + Supraene -> NADPH + 2 Farnesyldiphosphate in the cytosol_0. Squalene synthase (EC 2.5.1.21), encoded by unknown gene.
Subsystem: superpathway of ergosterol biosynthesis I

- NAD + 4MOP + CoA -> NADH + CO2 + Isovaleryl-CoA in the cytosol_0. 4 methyl 2 oxopentanoate NAD plus oxidoreductase CoA mehtylpropanoylating (EC 1.2.1.25), encoded by unknown gene.
Subsystem: L-leucine degradation I

- Undecaprenyl diphospho N-acetyl-glucosamine + UDP-N-acetyl-D-mannosamine -> UDP + N-Acetyl-beta-D-mannosaminyl-1,4-N-acetyl-D- glucosaminyldiphosphoundecaprenol in the cytosol_0. UDP N acetyl D mannosamine N acetyl beta D glucosaminyldiphosphoundecaprenol beta 1 4 N acetylmannosaminyltransferase (EC 2.4.1.187), encoded by unknown gene.
Subsystem: poly(ribitol phosphate) wall teichoic acid biosynthesis I (B. subtilis)

- CoA + 3MOP + NAD -> 2-Methylbutyryl-CoA + NADH + CO2 in the cytosol_0. S 3 methyl 2 oxopentanoate NAD plus 2 oxidoreductase CoA methylbutanoylating (EC 1.2.1.-, 1.2.1.25), encoded by unknown gene.
Subsystem: L-isoleucine degradation I

- 1-4-Dihydroxy-2-naphthoate + Farnesylfarnesylgeraniol -> PPi + 2-Demethylmenaquinol 8 + CO2 in the cytosol_0. 1,4-dihydroxy-2-naphthoate octaprenyltransferase (EC 2.5.1.74), encoded by unknown gene.
Subsystem: superpathway of chorismate metabolism

- UDP-N-acetylglucosamine + Undecaprenylphosphate -> UMP + Undecaprenyl diphospho N-acetyl-glucosamine in the cytosol_0. UDP N acetyl D glucosamine undecaprenyl phosphate N acetyl D glucosamine phosphotransferase (EC 2.7.8.33), encoded by unknown gene.
Subsystem: enterobacterial common antigen biosynthesis

- Lanosterol -> Squalene 2,3-oxide in the cytosol_0. (S)-2,3-Epoxysqualene mutase (cyclizing, lanosterol-forming) (EC 5.4.99.7), encoded by unknown gene.
Subsystem: Steroid biosynthesis

- Trehalose 6-phosphate + UDP -> D-glucose-6-phosphate + UDP-glucose in the cytosol_0. UDPglucose:D-glucose-6-phosphate 1-alpha-D-glucosyltransferase (EC 2.4.1.15), encoded by unknown gene.
Subsystem: trehalose biosynthesis I